# phospholipid biosynthesis CL(16:1(9Z)/17:0cycw7c/17:0cycw7c/18:1(9Z))

Organism: Pseudomonas aeruginosa PAO1
Source: PAMDB

## Proteins
Glycerol-3-phosphate acyltransferase (plsB, PA3673); Phosphatidylserine decarboxylase proenzyme (psd, PA4957)

## Metabolites
Coenzyme A; Phosphate; Dihydroxyacetone phosphate; L-Serine; Carbon dioxide; Water; NADP; NADPH; Pyrophosphate; Hydrogen Ion; Cytidine triphosphate; Cytidine monophosphate; PG(16:0/18:1(9Z)); PG(16:1(9Z)/18:1(9Z)); Glycerol 3-phosphate; Stearoyl-CoA; Ethanolamine